AGORA2 Bacillus thuringiensis serovar thuringiensis str T01001: Transport, extracellular (part 1 of 2)
Organism: Bacillus thuringiensis serovar thuringiensis str T01001
195 reactions and 219 genes.

- meso-2,6-Diaminoheptanedioate [extracellular space] + proton [extracellular space] <=> meso-2,6-Diaminoheptanedioate [cytosol] + proton [cytosol]. meso-2,6-Diaminoheptanedioate transport via proton symport, reversible, no gene assigned.
- 2-Hydroxyphenylacetate [extracellular space] + proton [extracellular space] <=> 2-Hydroxyphenylacetate [cytosol] + proton [cytosol]. 2-Hydroxyphenylacetate transport in via proton symport reversible, no gene assigned.
- 3-methyl-2-oxopentanoate [extracellular space] + proton [extracellular space] <=> 3-methyl-2-oxopentanoate [cytosol] + proton [cytosol]. 3-Methyl-2-oxopentanoate transport via proton symport reversible, no gene assigned.
- 4-Aminobenzoate [extracellular space] + proton [extracellular space] => 4-Aminobenzoate [cytosol] + proton [cytosol]. 4-aminobenzoic acid transport via proton symport, no gene assigned.
- 4-hydroxybenzoate [extracellular space] + proton [extracellular space] <=> 4-hydroxybenzoate [cytosol] + proton [cytosol]. 4-Hydroxybenzoate transport via proton symport, no gene assigned.
- 5-Aminosalicylic Acid (Mesalamine) [extracellular space] <=> 5-Aminosalicylic Acid (Mesalamine) [cytosol]. 5-aminosalicylic acid permease, no gene assigned.
- 5-Fluorouracil [extracellular space] <=> 5-Fluorouracil [cytosol]. 5-Fluorouracil transport via Faciliated Diffusion, encoded by 527025.3.6259.peg.
- 4-Aminobutanoate [extracellular space] + proton [extracellular space] <=> 4-Aminobutanoate [cytosol] + proton [cytosol]. Transport of 4-Aminobutyrate  via Proton Symport, Reversible, encoded by g.2101.peg.4616.
- N-Acetyl-5-Aminosalicylic Acid [cytosol] <=> N-Acetyl-5-Aminosalicylic Acid [extracellular space]. N-Acetyl-5-Aminosalicylic Acid permease, no gene assigned.
- Acetoacetate [extracellular space] + proton [extracellular space] <=> Acetoacetate [cytosol] + proton [cytosol]. Acetoacetate Transport via Proton Symport, encoded by g.2101.peg.4709.
- Acetaldehyde [extracellular space] <=> Acetaldehyde [cytosol]. Acetaldehyde Reversible Transport, no gene assigned.
- N-acetyl-D-glucosamine [extracellular space] + proton [extracellular space] => N-acetyl-D-glucosamine [cytosol] + proton [cytosol]. N-acetylglucosamine transport via proton symport irreversible, no gene assigned.
- N-acetyl-D-glucosamine [extracellular space] + Phosphoenolpyruvate [cytosol] => N-acetyl-D-glucosamine 6-phosphate(2-) [cytosol] + Pyruvate [cytosol]. N-Acetyl-D-glucosamine transport via PEP:Pyr PTS (EC 2.7.1.69), encoded by g.2101.peg.556 and g.2101.peg.556 and g.2101.peg.5634 and unknown gene.
- N-Acetylisoniazid [cytosol] <=> N-Acetylisoniazid [extracellular space]. N-Acetylisoniazid permease, no gene assigned.
- (R)-Acetoin [extracellular space] <=> (R)-Acetoin [cytosol]. R acetoin diffusion, no gene assigned.
- Acetate [extracellular space] <=> Acetate [cytosol]. acetate transporter, no gene assigned.
- Adenosine [extracellular space] + proton [extracellular space] <=> Adenosine [cytosol] + proton [cytosol]. Adenosine Transport Cnt3, encoded by g.2101.peg.4144 or g.2101.peg.647 or g.2101.peg.4197 or g.2101.peg.3958 or g.2101.peg.2140.
- Adenosylcobalamin [extracellular space] + ATP [cytosol] + Water [cytosol] => Adenosylcobalamin [cytosol] + ADP [cytosol] + proton [cytosol] + hydrogenphosphate [cytosol]. Adenosylcobalamin transport via ABC system, encoded by 527025.3.6070_54.peg.
- L-alanyl-L-aspartate [extracellular space] + ATP [cytosol] + Water [cytosol] => ADP [cytosol] + L-alanyl-L-aspartate [cytosol] + proton [cytosol] + hydrogenphosphate [cytosol]. L-alanyl-L-aspartate transport via ABC system, encoded by (g.2101.peg.2271 or g.2101.peg.1995 or g.2101.peg.3494 or g.2101.peg.1303) or (g.2101.peg.1776 or g.2101.peg.3835 or g.2101.peg.3200 or g.2101.peg.1124 or g.2101.peg.3151 or g.2101.peg.2424 or g.2101.peg.3516 or g.2101.peg.1248) or (g.2101.peg.1706 or g.2101.peg.3097 or g.2101.peg.1206 or g.2101.peg.3117 or g.2101.peg.2677) or (g.2101.peg.4924 or g.2101.peg.2273 or g.2101.peg.4260 or g.2101.peg.1785 or g.2101.peg.3108 or g.2101.peg.1276 or g.2101.peg.2120 or g.2101.peg.2674 or g.2101.peg.3334 or g.2101.peg.4012 or g.2101.peg.1551 or g.2101.peg.3252 or g.2101.peg.2129 or g.2101.peg.3653 or g.2101.peg.3403 or g.2101.peg.3991).
- L-alanyl-L-glutamine [extracellular space] + ATP [cytosol] + Water [cytosol] => ADP [cytosol] + L-alanyl-L-glutamine [cytosol] + proton [cytosol] + hydrogenphosphate [cytosol]. L-alanyl-L-glutamine transport via ABC system, encoded by (g.2101.peg.3494 or g.2101.peg.1303 or g.2101.peg.1995 or g.2101.peg.2271) or (g.2101.peg.1776 or g.2101.peg.3835 or g.2101.peg.3200 or g.2101.peg.3516 or g.2101.peg.1248 or g.2101.peg.1124 or g.2101.peg.3151 or g.2101.peg.2424) or (g.2101.peg.2677 or g.2101.peg.3117 or g.2101.peg.1206 or g.2101.peg.1706 or g.2101.peg.3097) or (g.2101.peg.3403 or g.2101.peg.3653 or g.2101.peg.2129 or g.2101.peg.3252 or g.2101.peg.1551 or g.2101.peg.3334 or g.2101.peg.4012 or g.2101.peg.3991 or g.2101.peg.2273 or g.2101.peg.4924 or g.2101.peg.2674 or g.2101.peg.1276 or g.2101.peg.2120 or g.2101.peg.3108 or g.2101.peg.1785 or g.2101.peg.4260).
- L-alanyl-L-glutamate [extracellular space] + ATP [cytosol] + Water [cytosol] => ADP [cytosol] + L-alanyl-L-glutamate [cytosol] + proton [cytosol] + hydrogenphosphate [cytosol]. L-alanyl-L-glutamate transport via ABC system, encoded by (g.2101.peg.2271 or g.2101.peg.1995 or g.2101.peg.1303 or g.2101.peg.3494) or (g.2101.peg.3835 or g.2101.peg.1776 or g.2101.peg.3200 or g.2101.peg.3516 or g.2101.peg.1248 or g.2101.peg.3151 or g.2101.peg.1124 or g.2101.peg.2424) or (g.2101.peg.1206 or g.2101.peg.3097 or g.2101.peg.1706 or g.2101.peg.2677 or g.2101.peg.3117) or (g.2101.peg.3991 or g.2101.peg.3252 or g.2101.peg.3403 or g.2101.peg.2129 or g.2101.peg.3653 or g.2101.peg.3334 or g.2101.peg.4012 or g.2101.peg.1551 or g.2101.peg.2120 or g.2101.peg.1276 or g.2101.peg.2674 or g.2101.peg.4260 or g.2101.peg.1785 or g.2101.peg.3108 or g.2101.peg.2273 or g.2101.peg.4924).
- L-alanylglycine [extracellular space] + ATP [cytosol] + Water [cytosol] => ADP [cytosol] + L-alanylglycine [cytosol] + proton [cytosol] + hydrogenphosphate [cytosol]. L-alanylglycine transport via ABC system, encoded by (g.2101.peg.1303 or g.2101.peg.3494 or g.2101.peg.2271 or g.2101.peg.1995) or (g.2101.peg.3200 or g.2101.peg.3835 or g.2101.peg.1776 or g.2101.peg.2424 or g.2101.peg.3151 or g.2101.peg.1124 or g.2101.peg.1248 or g.2101.peg.3516) or (g.2101.peg.1706 or g.2101.peg.3097 or g.2101.peg.1206 or g.2101.peg.3117 or g.2101.peg.2677) or (g.2101.peg.4924 or g.2101.peg.2273 or g.2101.peg.4260 or g.2101.peg.1785 or g.2101.peg.3108 or g.2101.peg.1276 or g.2101.peg.2120 or g.2101.peg.2674 or g.2101.peg.3334 or g.2101.peg.4012 or g.2101.peg.1551 or g.2101.peg.3252 or g.2101.peg.3653 or g.2101.peg.2129 or g.2101.peg.3403 or g.2101.peg.3991).
- L-alanyl-L-histidine [extracellular space] + ATP [cytosol] + Water [cytosol] => ADP [cytosol] + L-alanyl-L-histidine [cytosol] + proton [cytosol] + hydrogenphosphate [cytosol]. L-alanyl-L-histidine transport via ABC system, encoded by (g.2101.peg.3494 or g.2101.peg.1303 or g.2101.peg.2271 or g.2101.peg.1995) or (g.2101.peg.1248 or g.2101.peg.3516 or g.2101.peg.2424 or g.2101.peg.1124 or g.2101.peg.3151 or g.2101.peg.3200 or g.2101.peg.1776 or g.2101.peg.3835) or (g.2101.peg.3117 or g.2101.peg.2677 or g.2101.peg.3097 or g.2101.peg.1706 or g.2101.peg.1206) or (g.2101.peg.2273 or g.2101.peg.4924 or g.2101.peg.2120 or g.2101.peg.1276 or g.2101.peg.2674 or g.2101.peg.4260 or g.2101.peg.1785 or g.2101.peg.3108 or g.2101.peg.3252 or g.2101.peg.2129 or g.2101.peg.3653 or g.2101.peg.3403 or g.2101.peg.4012 or g.2101.peg.3334 or g.2101.peg.1551 or g.2101.peg.3991).
- L-alanyl-L-leucine [extracellular space] + ATP [cytosol] + Water [cytosol] => ADP [cytosol] + L-alanyl-L-leucine [cytosol] + proton [cytosol] + hydrogenphosphate [cytosol]. L-alanyl-L-leucine transport via ABC system, encoded by (g.2101.peg.1303 or g.2101.peg.3494 or g.2101.peg.2271 or g.2101.peg.1995) or (g.2101.peg.3516 or g.2101.peg.1248 or g.2101.peg.3151 or g.2101.peg.1124 or g.2101.peg.2424 or g.2101.peg.1776 or g.2101.peg.3835 or g.2101.peg.3200) or (g.2101.peg.3117 or g.2101.peg.2677 or g.2101.peg.1706 or g.2101.peg.3097 or g.2101.peg.1206) or (g.2101.peg.1551 or g.2101.peg.3334 or g.2101.peg.4012 or g.2101.peg.3653 or g.2101.peg.2129 or g.2101.peg.3403 or g.2101.peg.3252 or g.2101.peg.3991 or g.2101.peg.4924 or g.2101.peg.2273 or g.2101.peg.3108 or g.2101.peg.4260 or g.2101.peg.1785 or g.2101.peg.2674 or g.2101.peg.2120 or g.2101.peg.1276).
- L-alanyl-L-threonine [extracellular space] + ATP [cytosol] + Water [cytosol] => ADP [cytosol] + L-alanyl-L-threonine [cytosol] + proton [cytosol] + hydrogenphosphate [cytosol]. L-alanyl-L-threonine transport via ABC system, encoded by (g.2101.peg.1303 or g.2101.peg.3494 or g.2101.peg.2271 or g.2101.peg.1995) or (g.2101.peg.3151 or g.2101.peg.1124 or g.2101.peg.2424 or g.2101.peg.3516 or g.2101.peg.1248 or g.2101.peg.1776 or g.2101.peg.3835 or g.2101.peg.3200) or (g.2101.peg.1206 or g.2101.peg.1706 or g.2101.peg.3097 or g.2101.peg.2677 or g.2101.peg.3117) or (g.2101.peg.2674 or g.2101.peg.1276 or g.2101.peg.2120 or g.2101.peg.3108 or g.2101.peg.4260 or g.2101.peg.1785 or g.2101.peg.2273 or g.2101.peg.4924 or g.2101.peg.3991 or g.2101.peg.3403 or g.2101.peg.3653 or g.2101.peg.2129 or g.2101.peg.3252 or g.2101.peg.1551 or g.2101.peg.4012 or g.2101.peg.3334).
- L-alanine [extracellular space] + Sodium [extracellular space] <=> L-alanine [cytosol] + Sodium [cytosol]. Alanine-Sodium symporter, encoded by g.2101.peg.3083 or g.2101.peg.3084 or g.2101.peg.2987 or g.2101.peg.3741 or g.2101.peg.1520.
- Arbutin [extracellular space] + Phosphoenolpyruvate [cytosol] => Arbutin 6-phosphate [cytosol] + Pyruvate [cytosol]. arbutin transport via PEP:Pyr PTS, encoded by unknown genes and g.2101.peg.5634 and unknown genes.
- L-arginine [extracellular space] + proton [extracellular space] => L-arginine [cytosol] + proton [cytosol]. L arginine transport in via proton symport, encoded by g.2101.peg.1990 or g.2101.peg.965 or g.2101.peg.113.
- L-arginine [extracellular space] + Ornithine [cytosol] <=> L-arginine [cytosol] + Ornithine [extracellular space]. Y+Lat2 Utilized Transport, encoded by 527025.3.926.peg.
- Arsenobetaine [extracellular space] + ATP [cytosol] + Water [cytosol] => ADP [cytosol] + Arsenobetaine [cytosol] + proton [cytosol] + hydrogenphosphate [cytosol]. arsenobetaine transport in via ABC system, encoded by (g.2101.peg.3374 or g.2101.peg.3172) and (g.2101.peg.3299 or g.2101.peg.3029) and (g.2101.peg.3119 or g.2101.peg.3172).
- Arsenobetaine [extracellular space] + proton [extracellular space] <=> Arsenobetaine [cytosol] + proton [cytosol]. arsenobetaine transport in via proton symport, encoded by g.2101.peg.4226 or g.2101.peg.747.
- arsenite [extracellular space] <=> arsenite [cytosol]. arsenite transport via diffusion, encoded by g.2101.peg.4033 or g.2101.peg.1144.
- arsenate [extracellular space] <=> arsenate [cytosol]. Arsenate transport via permease, encoded by g.2101.peg.4033 or g.2101.peg.1144.
- L-aspartate [extracellular space] + proton [extracellular space] <=> L-aspartate [cytosol] + proton [cytosol]. L-aspartate reversible transport via proton symport, no gene assigned.
- (R)-3-hydroxybutyrate [extracellular space] <=> (R)-3-hydroxybutyrate [cytosol]. Transport of (R)-3-hydroxybutanoate [extraorganism-cytosol](passive), encoded by g.2101.peg.3052.
- ATP [cytosol] + Biotin [extracellular space] + Water [cytosol] => ADP [cytosol] + Biotin [cytosol] + proton [cytosol] + hydrogenphosphate [cytosol]. Biotin transport via ABC system, encoded by 527025.3.220_16.peg.
- ATP [cytosol] + butanesulfonate [extracellular space] + Water [cytosol] => ADP [cytosol] + butanesulfonate [cytosol] + proton [cytosol] + hydrogenphosphate [cytosol]. butanesulfonate transport via ABC system, encoded by g.2101.peg.3930 and g.2101.peg.3966 and g.2101.peg.3075.
- Butyrate [extracellular space] + proton [extracellular space] => Butyrate [cytosol] + proton [cytosol]. Butyrate transport via proton symport, encoded by g.2101.peg.4709.
- calcium(2+) [extracellular space] + proton [cytosol] => calcium(2+) [cytosol] + proton [extracellular space]. Calcium transport via proton antiport, irreversible, encoded by g.2101.peg.6332.
- ATP [cytosol] + Cadmium [cytosol] + Water [cytosol] => ADP [cytosol] + Cadmium [extracellular space] + proton [cytosol] + hydrogenphosphate [cytosol]. cadmium transport out via ABC system (EC 3.6.3.3, 3.6.3.46), encoded by g.2101.peg.6218.
- Cadmium [cytosol] + proton [extracellular space] + potassium [extracellular space] <=> Cadmium [extracellular space] + proton [cytosol] + potassium [cytosol]. cadmium transport out via antiport, reversible, encoded by g.2101.peg.2716.
- potassium [extracellular space] <=> potassium [cytosol]. potassium transport via uniport reversible (facilitated diffusion), no gene assigned.
- proton [extracellular space] + potassium [cytosol] => proton [cytosol] + potassium [extracellular space]. potassium proton antiporter irreversible, encoded by g.2101.peg.2705 or g.2101.peg.5631.
- ATP [cytosol] + Water [cytosol] + potassium [extracellular space] => ADP [cytosol] + proton [extracellular space] + potassium [cytosol] + hydrogenphosphate [cytosol]. H+/K+ Gastric/Non-Gastric P-ATPase And ABC ATPase (EC 3.6.3.10, 3.6.3.12), encoded by g.2101.peg.1498 or g.2101.peg.1707 or g.2101.peg.1356.
- proton [extracellular space] + potassium [extracellular space] + Zinc [cytosol] <=> proton [cytosol] + potassium [cytosol] + Zinc [extracellular space]. Zinc transport out via antiport, encoded by g.2101.peg.2716.
- ATP [cytosol] + Water [cytosol] + Zinc [extracellular space] => ADP [cytosol] + proton [cytosol] + hydrogenphosphate [cytosol] + Zinc [cytosol]. zinc transport via ABC system (EC 3.6.3.5), encoded by g.2101.peg.5558 and g.2101.peg.5964 and g.2101.peg.2915.
- cellobiose [extracellular space] + Phosphoenolpyruvate [cytosol] => 6-Phospho-beta-D-glucosyl-(1,4)-D-glucose [cytosol] + Pyruvate [cytosol]. cellobiose transport via PEPPyr PTS, encoded by ((g.2101.peg.4594 or g.2101.peg.4862 or g.2101.peg.1732) and (g.2101.peg.4377 or g.2101.peg.1902 or g.2101.peg.4745)) or (g.2101.peg.4847 or g.2101.peg.1845 or g.2101.peg.4041).
- ATP [cytosol] + L-cysteinylglycine [extracellular space] + Water [cytosol] => ADP [cytosol] + L-cysteinylglycine [cytosol] + proton [cytosol] + hydrogenphosphate [cytosol]. L-cysteinylglycine transport via ABC system, encoded by (g.2101.peg.3494 or g.2101.peg.1303 or g.2101.peg.1995 or g.2101.peg.2271) or (g.2101.peg.1124 or g.2101.peg.3151 or g.2101.peg.2424 or g.2101.peg.3516 or g.2101.peg.1248 or g.2101.peg.1776 or g.2101.peg.3835 or g.2101.peg.3200) or (g.2101.peg.3097 or g.2101.peg.1706 or g.2101.peg.1206 or g.2101.peg.3117 or g.2101.peg.2677) or (g.2101.peg.3991 or g.2101.peg.1551 or g.2101.peg.3334 or g.2101.peg.4012 or g.2101.peg.3653 or g.2101.peg.2129 or g.2101.peg.3403 or g.2101.peg.3252 or g.2101.peg.3108 or g.2101.peg.4260 or g.2101.peg.1785 or g.2101.peg.2674 or g.2101.peg.2120 or g.2101.peg.1276 or g.2101.peg.4924 or g.2101.peg.2273).
- Choline [extracellular space] + proton [extracellular space] <=> Choline [cytosol] + proton [cytosol]. choline transport via proton symport, reversible, encoded by g.2101.peg.6321.
- Citrate [extracellular space] + proton [extracellular space] => Citrate [cytosol] + proton [cytosol]. citrate transport in via proton symport, no gene assigned.
- Carbon dioxide [extracellular space] <=> Carbon dioxide [cytosol]. CO2 Transporter via Diffusion, no gene assigned.
- Co2+ [cytosol] <=> Co2+ [extracellular space]. cobalt transport in/out via permease (no H+), encoded by g.2101.peg.4550 or g.2101.peg.5658.
- ATP [cytosol] + crotonobetaine [extracellular space] + Water [cytosol] => ADP [cytosol] + crotonobetaine [cytosol] + proton [cytosol] + hydrogenphosphate [cytosol]. Crotono-betaine ABC transport, encoded by (g.2101.peg.3029 or g.2101.peg.3299) and (g.2101.peg.3119 or g.2101.peg.3172) and (g.2101.peg.3374 or g.2101.peg.3172).
- ATP [cytosol] + L-cysteine [extracellular space] + Water [cytosol] => ADP [cytosol] + L-cysteine [cytosol] + proton [cytosol] + hydrogenphosphate [cytosol]. L-cysteine transport via ABC system (EC 3.6.3.21), encoded by 527025.3.5123_19.peg.
- Cytidine [extracellular space] + proton [extracellular space] <=> Cytidine [cytosol] + proton [cytosol]. Cytidine Transport in via Proton Symport, Reversible, encoded by g.2101.peg.3958 or g.2101.peg.4197 or g.2101.peg.2140 or g.2101.peg.4144 or g.2101.peg.647.
- 2-deoxyadenosine [extracellular space] + proton [extracellular space] <=> 2-deoxyadenosine [cytosol] + proton [cytosol]. deoxyadenosine transport in via proton symport reversible, encoded by (g.2101.peg.2140 or g.2101.peg.3958 or g.2101.peg.4197 or g.2101.peg.647 or g.2101.peg.4144) and unknown gene.
- Deoxycytidine [extracellular space] + proton [extracellular space] <=> Deoxycytidine [cytosol] + proton [cytosol]. deoxycytidine transport in via proton symport reversible, encoded by g.2101.peg.647 or g.2101.peg.4144 or g.2101.peg.2140 or g.2101.peg.3958 or g.2101.peg.4197.
- ATP [cytosol] + Gemcitabine [extracellular space] + Water [cytosol] => ADP [cytosol] + Gemcitabine [cytosol] + proton [cytosol] + hydrogenphosphate [cytosol]. Gemcitabine (2,2-difluorodeoxycytidine) Purine nucleoside ABC transporter, no gene assigned.
- 2,2-Difluorodeoxyuridine [cytosol] => 2,2-Difluorodeoxyuridine [extracellular space]. 2,2-Difluorodeoxyuridine export, no gene assigned.
- Deoxyguanosine [extracellular space] + proton [extracellular space] => Deoxyguanosine [cytosol] + proton [cytosol]. deoxyguanosine transport in via proton symport, encoded by g.2101.peg.4144 or g.2101.peg.647 or g.2101.peg.3958 or g.2101.peg.4197 or g.2101.peg.2140.
- Deoxyinosine [extracellular space] + proton [extracellular space] => Deoxyinosine [cytosol] + proton [cytosol]. deoxyinosine transport in via proton symport, encoded by g.2101.peg.2140 or g.2101.peg.3958 or g.2101.peg.4197 or g.2101.peg.647 or g.2101.peg.4144.
- ATP [cytosol] + 2-deoxy-D-ribose [extracellular space] + Water [cytosol] => ADP [cytosol] + 2-deoxy-D-ribose [cytosol] + proton [cytosol] + hydrogenphosphate [cytosol]. Deoxyribose transport via ABC system, encoded by g.2101.peg.1218 and g.2101.peg.1510 and g.2101.peg.1361 and g.2101.peg.1107.
- Deoxyuridine [extracellular space] + proton [extracellular space] => Deoxyuridine [cytosol] + proton [cytosol]. deoxyuridine transport in via proton symport, encoded by g.2101.peg.647 or g.2101.peg.4144 or g.2101.peg.2140 or g.2101.peg.3958 or g.2101.peg.4197.
- proton [extracellular space] + D-lactate [extracellular space] <=> proton [cytosol] + D-lactate [cytosol]. D-Lactate Transport via Proton Symport, no gene assigned.
- ATP [cytosol] + ethanesulfonate [extracellular space] + Water [cytosol] => ADP [cytosol] + ethanesulfonate [cytosol] + proton [cytosol] + hydrogenphosphate [cytosol]. ethanesulfonate transport via ABC system, encoded by g.2101.peg.3075 and g.2101.peg.3966 and g.2101.peg.3930.
- Ethanol [extracellular space] + proton [extracellular space] <=> Ethanol [cytosol] + proton [cytosol]. ethanol reversible transport via proton symport, no gene assigned.
- 5-Fluorocytosine [extracellular space] <=> 5-Fluorocytosine [cytosol]. 5-fluorocytosine transport via Faciliated Diffusion, encoded by 527025.3.6259.peg.
- ATP [cytosol] + Fe2+ [extracellular space] + Water [cytosol] => ADP [cytosol] + Fe2+ [cytosol] + proton [cytosol] + hydrogenphosphate [cytosol]. iron (II) transport via ABC system, encoded by g.2101.peg.185 or g.2101.peg.1868 or g.2101.peg.1658.
- ATP [cytosol] + Fe3+ [extracellular space] + Water [cytosol] => ADP [cytosol] + Fe3+ [cytosol] + proton [cytosol] + hydrogenphosphate [cytosol]. iron (III) transport via ABC system (EC 3.6.3.30), no gene assigned.
- ATP [cytosol] + 2 Citrate [extracellular space] + Fe3+ [extracellular space] + Water [cytosol] => ADP [cytosol] + 2 Citrate [cytosol] + Fe3+ [cytosol] + proton [cytosol] + hydrogenphosphate [cytosol]. iron (III) dicitrate transport via ABC system, encoded by (g.2101.peg.4561 or g.2101.peg.1294 or g.2101.peg.3504) or g.2101.peg.1256.
- ATP [cytosol] + Folate [cytosol] + Water [cytosol] => ADP [cytosol] + Folate [extracellular space] + proton [cytosol] + hydrogenphosphate [cytosol]. Folate Transport by ABCa11, encoded by 527025.3.2599_26.peg or 527025.3.2600_27.peg or 527025.3.2601_27.peg.
- Formate [extracellular space] <=> Formate [cytosol]. formate transport via diffusion, no gene assigned.
- D-Fructose [extracellular space] + Phosphoenolpyruvate [cytosol] => D-Fructose 1-phosphate [cytosol] + Pyruvate [cytosol]. D-fructose transport via PEP:Pyr PTS, encoded by g.2101.peg.4349 and g.2101.peg.4349 and g.2101.peg.5634 and unknown gene and g.2101.peg.4349.
- galactitol [extracellular space] + Phosphoenolpyruvate [cytosol] => Galactitol 1-phosphate [cytosol] + Pyruvate [cytosol]. Galactitol transport via PEP:Pyr PTS, encoded by unknown genes and g.2101.peg.5634.
- D-Glucosamine [extracellular space] + Phosphoenolpyruvate [cytosol] => D-Glucosamine 6-phosphate [cytosol] + Pyruvate [cytosol]. D-glucosamine transport via PEP:Pyr PTS, encoded by unknown gene and g.2101.peg.5634.
- ATP [cytosol] + gamma-butyrobetaine [extracellular space] + Water [cytosol] => ADP [cytosol] + gamma-butyrobetaine [cytosol] + proton [cytosol] + hydrogenphosphate [cytosol]. gbbtn[c] ABC transport, encoded by (g.2101.peg.3029 or g.2101.peg.3299) and (g.2101.peg.3172 or g.2101.peg.3119) and (g.2101.peg.3172 or g.2101.peg.3374).
- glycolaldehyde [extracellular space] <=> glycolaldehyde [cytosol]. Glycoaldehydye reversible transport, no gene assigned.
- ATP [cytosol] + D-glucose [extracellular space] + Water [cytosol] => ADP [cytosol] + D-glucose [cytosol] + proton [cytosol] + hydrogenphosphate [cytosol]. D-glucose transport via ABC system (EC 3.6.3.17), no gene assigned.
- D-glucose [extracellular space] + Phosphoenolpyruvate [cytosol] => D-Glucose 6-phosphate [cytosol] + Pyruvate [cytosol]. D-glucose transport via PEP:Pyr PTS, encoded by (g.2101.peg.5123 and g.2101.peg.5123 and (g.2101.peg.4397 or g.2101.peg.5123)) or ((g.2101.peg.5123 or g.2101.peg.4397) and g.2101.peg.5123 and unknown gene and g.2101.peg.5123 and g.2101.peg.5634) or (g.2101.peg.6143 and g.2101.peg.6143).
- D-glucose [extracellular space] + proton [extracellular space] => D-glucose [cytosol] + proton [cytosol]. D-glucose transport in via proton symport, encoded by g.2101.peg.217.
- L-glutamine [extracellular space] + Sodium [extracellular space] => L-glutamine [cytosol] + Sodium [cytosol]. Transport of L-Glutamine  via Sodium Symport, Reversible, encoded by g.2101.peg.874.
- L-glutamate [extracellular space] + proton [extracellular space] <=> L-glutamate [cytosol] + proton [cytosol]. L-glutamate transport via proton symport, reversible, encoded by g.2101.peg.2092 or g.2101.peg.2809 or g.2101.peg.2890.
- ATP [cytosol] + Glycyl-L-asparagine [extracellular space] + Water [cytosol] => ADP [cytosol] + Glycyl-L-asparagine [cytosol] + proton [cytosol] + hydrogenphosphate [cytosol]. Glycyl-L-asparagine transport via ABC system, encoded by (g.2101.peg.3494 or g.2101.peg.1303 or g.2101.peg.1995 or g.2101.peg.2271) or (g.2101.peg.3200 or g.2101.peg.1776 or g.2101.peg.3835 or g.2101.peg.2424 or g.2101.peg.3151 or g.2101.peg.1124 or g.2101.peg.1248 or g.2101.peg.3516) or (g.2101.peg.3117 or g.2101.peg.2677 or g.2101.peg.1706 or g.2101.peg.3097 or g.2101.peg.1206) or (g.2101.peg.3252 or g.2101.peg.2129 or g.2101.peg.3653 or g.2101.peg.3403 or g.2101.peg.4012 or g.2101.peg.3334 or g.2101.peg.1551 or g.2101.peg.3991 or g.2101.peg.2273 or g.2101.peg.4924 or g.2101.peg.1276 or g.2101.peg.2120 or g.2101.peg.2674 or g.2101.peg.4260 or g.2101.peg.1785 or g.2101.peg.3108).
- ATP [cytosol] + Glycyl-L-aspartate [extracellular space] + Water [cytosol] => ADP [cytosol] + Glycyl-L-aspartate [cytosol] + proton [cytosol] + hydrogenphosphate [cytosol]. Glycyl-L-aspartate transport via ABC system, encoded by (g.2101.peg.3494 or g.2101.peg.1303 or g.2101.peg.1995 or g.2101.peg.2271) or (g.2101.peg.1248 or g.2101.peg.3516 or g.2101.peg.2424 or g.2101.peg.1124 or g.2101.peg.3151 or g.2101.peg.3200 or g.2101.peg.1776 or g.2101.peg.3835) or (g.2101.peg.1206 or g.2101.peg.3097 or g.2101.peg.1706 or g.2101.peg.2677 or g.2101.peg.3117) or (g.2101.peg.3991 or g.2101.peg.1551 or g.2101.peg.3334 or g.2101.peg.4012 or g.2101.peg.3403 or g.2101.peg.3653 or g.2101.peg.2129 or g.2101.peg.3252 or g.2101.peg.3108 or g.2101.peg.4260 or g.2101.peg.1785 or g.2101.peg.2674 or g.2101.peg.1276 or g.2101.peg.2120 or g.2101.peg.4924 or g.2101.peg.2273).
- ATP [cytosol] + glycine betaine [extracellular space] + Water [cytosol] => ADP [cytosol] + glycine betaine [cytosol] + proton [cytosol] + hydrogenphosphate [cytosol]. Glycine betaine transport via ABC system, encoded by ((g.2101.peg.3172 or g.2101.peg.3119) and (g.2101.peg.3299 or g.2101.peg.3029) and (g.2101.peg.3374 or g.2101.peg.3172)) or (g.2101.peg.3299 or g.2101.peg.3029).
- glycine betaine [extracellular space] + proton [extracellular space] <=> glycine betaine [cytosol] + proton [cytosol]. Glycine betaine transport via proton symport, reversible, encoded by g.2101.peg.4226 or g.2101.peg.747.
- ATP [cytosol] + Glycerol 3-phosphate [extracellular space] + Water [cytosol] => ADP [cytosol] + Glycerol 3-phosphate [cytosol] + proton [cytosol] + hydrogenphosphate [cytosol]. sn-Glycerol 3-phosphate transport via ABC system (EC 3.6.3.20), encoded by g.2101.peg.100 or g.2101.peg.331 or g.2101.peg.755 or g.2101.peg.605.
- Glycerol 3-phosphate [extracellular space] + proton [extracellular space] <=> Glycerol 3-phosphate [cytosol] + proton [cytosol]. glycerol-3-phosphate transport in via proton symport, encoded by g.2101.peg.1573.
- ATP [cytosol] + Gly-Cys [extracellular space] + Water [cytosol] => ADP [cytosol] + Gly-Cys [cytosol] + proton [cytosol] + hydrogenphosphate [cytosol]. Gly-Cys ABC transporter, encoded by (g.2101.peg.3494 or g.2101.peg.1303 or g.2101.peg.2271 or g.2101.peg.1995) or (g.2101.peg.3835 or g.2101.peg.1776 or g.2101.peg.3200 or g.2101.peg.3151 or g.2101.peg.1124 or g.2101.peg.2424 or g.2101.peg.3516 or g.2101.peg.1248) or (g.2101.peg.2677 or g.2101.peg.3117 or g.2101.peg.1206 or g.2101.peg.1706 or g.2101.peg.3097) or (g.2101.peg.3334 or g.2101.peg.4012 or g.2101.peg.1551 or g.2101.peg.3252 or g.2101.peg.3403 or g.2101.peg.3653 or g.2101.peg.2129 or g.2101.peg.3991 or g.2101.peg.4924 or g.2101.peg.2273 or g.2101.peg.1785 or g.2101.peg.4260 or g.2101.peg.3108 or g.2101.peg.1276 or g.2101.peg.2120 or g.2101.peg.2674).
- Glycerol [cytosol] <=> Glycerol [extracellular space]. Glycerol Transport via Channel, encoded by g.2101.peg.1803.
- ATP [cytosol] + Glycyl-L-glutamine [extracellular space] + Water [cytosol] => ADP [cytosol] + Glycyl-L-glutamine [cytosol] + proton [cytosol] + hydrogenphosphate [cytosol]. Glycyl-L-glutamine transport via ABC system, encoded by (g.2101.peg.1303 or g.2101.peg.3494 or g.2101.peg.1995 or g.2101.peg.2271) or (g.2101.peg.3835 or g.2101.peg.1776 or g.2101.peg.3200 or g.2101.peg.3516 or g.2101.peg.1248 or g.2101.peg.3151 or g.2101.peg.1124 or g.2101.peg.2424) or (g.2101.peg.1206 or g.2101.peg.3097 or g.2101.peg.1706 or g.2101.peg.2677 or g.2101.peg.3117) or (g.2101.peg.3991 or g.2101.peg.3334 or g.2101.peg.4012 or g.2101.peg.1551 or g.2101.peg.3252 or g.2101.peg.2129 or g.2101.peg.3653 or g.2101.peg.3403 or g.2101.peg.4260 or g.2101.peg.1785 or g.2101.peg.3108 or g.2101.peg.1276 or g.2101.peg.2120 or g.2101.peg.2674 or g.2101.peg.4924 or g.2101.peg.2273).
- ATP [cytosol] + Glycyl-L-glutamate [extracellular space] + Water [cytosol] => ADP [cytosol] + Glycyl-L-glutamate [cytosol] + proton [cytosol] + hydrogenphosphate [cytosol]. Glycyl-L-glutamate transport via ABC system, encoded by (g.2101.peg.1303 or g.2101.peg.3494 or g.2101.peg.2271 or g.2101.peg.1995) or (g.2101.peg.3516 or g.2101.peg.1248 or g.2101.peg.3151 or g.2101.peg.1124 or g.2101.peg.2424 or g.2101.peg.1776 or g.2101.peg.3835 or g.2101.peg.3200) or (g.2101.peg.3097 or g.2101.peg.1706 or g.2101.peg.1206 or g.2101.peg.3117 or g.2101.peg.2677) or (g.2101.peg.3991 or g.2101.peg.2129 or g.2101.peg.3653 or g.2101.peg.3403 or g.2101.peg.3252 or g.2101.peg.1551 or g.2101.peg.3334 or g.2101.peg.4012 or g.2101.peg.2674 or g.2101.peg.2120 or g.2101.peg.1276 or g.2101.peg.3108 or g.2101.peg.4260 or g.2101.peg.1785 or g.2101.peg.2273 or g.2101.peg.4924).